Anaplerotic Reactions in Propionibacterium acidifaciens DSM 21887
Subsystem of EMBL GEMs Propionibacterium acidifaciens DSM 21887, a genome-scale metabolic model of Propionibacterium acidifaciens DSM 21887. It holds 3 reactions and 4 genes.
The model file names no subsystems; reactions are grouped by the subsystem or pathway that their identifiers have in BiGG, VMH, KEGG or MetaCyc, so a group may be only a fragment of its pathway.

- L-Malate + NAD+ -> CO2 + NADH + Pyruvate in the cytosol. Malic enzyme (NAD) (EC 1.1.1.39), encoded by WP_028707269.1.
- H2O + Diphosphate -> H+ + 2 Phosphate in the cytosol. Inorganic diphosphatase (EC 3.6.1.1), encoded by EGX94_RS03750 [WP_021798070_1] or EGX94_RS03800 [WP_021798731_1] or WP_051245515.1.
- H2O + Inorganic triphosphate -> H+ + Phosphate + Diphosphate in the cytosol. Inorganic triphosphatase (EC 3.6.1.25), encoded by EGX94_RS03750 [WP_021798070_1].

Genes: WP_028707269.1, EGX94_RS03750, EGX94_RS03800, WP_051245515.1